One subsystem of bin_169 (David-Lee86/min-com-choc), a genome-scale metabolic model of an organism or community that the file does not name: 3 reactions and 4 genes.

1. Chorismate hydroxymutase
   chorismate -> isochorismate  (cytosol)
   Genes: (bin_169_contig52_63165_63863_-) or (bin_169_contig52_62683_63117_-)

2. Isochorismate pyruvate-hydrolase
   H2O + isochorismate -> pyruvate + (2S,3S)-2,3-dihydroxy-2,3-dihydrobenzoate  (cytosol)
   Genes: bin_169_contig52_60185_61213_-

3. 2,3-dihydro-2,3-dihydroxybenzoate:NAD+ oxidoreductase
   (2S,3S)-2,3-dihydroxy-2,3-dihydrobenzoate + NAD+ -> 2,3-dihydroxybenzoate + NADH + H+  (cytosol)
   Genes: bin_169_contig52_59432_59956_-

Genes: bin_169_contig52_63165_63863_-, bin_169_contig52_62683_63117_-, bin_169_contig52_60185_61213_-, bin_169_contig52_59432_59956_-

Subsystem: 2,3-dihydroxybenzoate biosynthesis